# Lysosomal acid lipase/cholesteryl ester hydrolase (gene LIPA, UniProt P38571, HMDBP00227, locus 10q23.2-q23.3); also called Acid cholesteryl ester hydrolase, Cholesteryl esterase, LAL, Lipase A, Sterol esterase (part 9 of 26)

Organism: Homo sapiens

## Associated metabolites
TG(24:0/20:0/18:3(9Z,12Z,15Z)); TG(24:0/20:0/18:4(6Z,9Z,12Z,15Z)); TG(24:0/20:0/20:4(8Z,11Z,14Z,17Z)); TG(24:0/20:0/20:5(5Z,8Z,11Z,14Z,17Z)); TG(24:0/20:0/22:5(7Z,10Z,13Z,16Z,19Z)); TG(24:0/20:0/22:6(4Z,7Z,10Z,13Z,16Z,19Z)); TG(24:0/20:0/O-18:0); TG(24:0/22:0/24:0); TG(24:0/22:0/14:1(9Z)); TG(24:0/22:0/16:1(9Z)); TG(24:0/22:0/18:1(11Z)); TG(24:0/22:0/18:1(9Z)); TG(24:0/22:0/20:1(11Z)); TG(24:0/22:0/20:3(5Z,8Z,11Z)); TG(24:0/22:0/22:1(13Z)); TG(24:0/22:0/24:1(15Z)); TG(24:0/22:0/18:2(9Z,12Z)); TG(24:0/22:0/18:3(6Z,9Z,12Z)); TG(24:0/22:0/20:2n6); TG(24:0/22:0/20:3n6); TG(24:0/22:0/20:4(5Z,8Z,11Z,14Z)); TG(24:0/22:0/22:2(13Z,16Z)); TG(24:0/22:0/22:4(7Z,10Z,13Z,16Z)); TG(24:0/22:0/22:5(4Z,7Z,10Z,13Z,16Z)); TG(24:0/22:0/18:3(9Z,12Z,15Z)); TG(24:0/22:0/18:4(6Z,9Z,12Z,15Z)); TG(24:0/22:0/20:4(8Z,11Z,14Z,17Z)); TG(24:0/22:0/20:5(5Z,8Z,11Z,14Z,17Z)); TG(24:0/22:0/22:5(7Z,10Z,13Z,16Z,19Z)); TG(24:0/22:0/22:6(4Z,7Z,10Z,13Z,16Z,19Z)); TG(24:0/22:0/O-18:0); TG(24:0/24:0/24:0); TG(24:0/24:0/14:1(9Z)); TG(24:0/24:0/16:1(9Z)); TG(24:0/24:0/18:1(11Z)); TG(24:0/24:0/18:1(9Z)); TG(24:0/24:0/20:1(11Z)); TG(24:0/24:0/20:3(5Z,8Z,11Z)); TG(24:0/24:0/22:1(13Z)); TG(24:0/24:0/24:1(15Z)); TG(24:0/24:0/18:2(9Z,12Z)); TG(24:0/24:0/18:3(6Z,9Z,12Z)); TG(24:0/24:0/20:2n6); TG(24:0/24:0/20:3n6); TG(24:0/24:0/20:4(5Z,8Z,11Z,14Z)); TG(24:0/24:0/22:2(13Z,16Z)); TG(24:0/24:0/22:4(7Z,10Z,13Z,16Z)); TG(24:0/24:0/22:5(4Z,7Z,10Z,13Z,16Z)); TG(24:0/24:0/18:3(9Z,12Z,15Z)); TG(24:0/24:0/18:4(6Z,9Z,12Z,15Z)); TG(24:0/24:0/20:4(8Z,11Z,14Z,17Z)); TG(24:0/24:0/20:5(5Z,8Z,11Z,14Z,17Z)); TG(24:0/24:0/22:5(7Z,10Z,13Z,16Z,19Z)); TG(24:0/24:0/22:6(4Z,7Z,10Z,13Z,16Z,19Z)); TG(24:0/24:0/O-18:0); TG(24:0/14:1(9Z)/24:0); TG(24:0/14:1(9Z)/14:1(9Z)); TG(24:0/14:1(9Z)/16:1(9Z)); TG(24:0/14:1(9Z)/18:1(11Z)); TG(24:0/14:1(9Z)/18:1(9Z)); TG(24:0/14:1(9Z)/20:1(11Z)); TG(24:0/14:1(9Z)/20:3(5Z,8Z,11Z)); TG(24:0/14:1(9Z)/22:1(13Z)); TG(24:0/14:1(9Z)/24:1(15Z)); TG(24:0/14:1(9Z)/18:2(9Z,12Z)); TG(24:0/14:1(9Z)/18:3(6Z,9Z,12Z)); TG(24:0/14:1(9Z)/20:2n6); TG(24:0/14:1(9Z)/20:3n6); TG(24:0/14:1(9Z)/20:4(5Z,8Z,11Z,14Z)); TG(24:0/14:1(9Z)/22:2(13Z,16Z)); TG(24:0/14:1(9Z)/22:4(7Z,10Z,13Z,16Z)); TG(24:0/14:1(9Z)/22:5(4Z,7Z,10Z,13Z,16Z)); TG(24:0/14:1(9Z)/18:3(9Z,12Z,15Z)); TG(24:0/14:1(9Z)/18:4(6Z,9Z,12Z,15Z)); TG(24:0/14:1(9Z)/20:4(8Z,11Z,14Z,17Z)); TG(24:0/14:1(9Z)/20:5(5Z,8Z,11Z,14Z,17Z)); TG(24:0/14:1(9Z)/22:5(7Z,10Z,13Z,16Z,19Z)); TG(24:0/14:1(9Z)/22:6(4Z,7Z,10Z,13Z,16Z,19Z)); TG(24:0/14:1(9Z)/O-18:0); TG(24:0/16:1(9Z)/24:0); TG(24:0/16:1(9Z)/14:1(9Z)); TG(24:0/16:1(9Z)/16:1(9Z)); TG(24:0/16:1(9Z)/18:1(11Z)); TG(24:0/16:1(9Z)/18:1(9Z)); TG(24:0/16:1(9Z)/20:1(11Z)); TG(24:0/16:1(9Z)/20:3(5Z,8Z,11Z)); TG(24:0/16:1(9Z)/22:1(13Z)); TG(24:0/16:1(9Z)/24:1(15Z)); TG(24:0/16:1(9Z)/18:2(9Z,12Z)); TG(24:0/16:1(9Z)/18:3(6Z,9Z,12Z)); TG(24:0/16:1(9Z)/20:2n6); TG(24:0/16:1(9Z)/20:3n6); TG(24:0/16:1(9Z)/20:4(5Z,8Z,11Z,14Z)); TG(24:0/16:1(9Z)/22:2(13Z,16Z)); TG(24:0/16:1(9Z)/22:4(7Z,10Z,13Z,16Z)); TG(24:0/16:1(9Z)/22:5(4Z,7Z,10Z,13Z,16Z)); TG(24:0/16:1(9Z)/18:3(9Z,12Z,15Z)); TG(24:0/16:1(9Z)/18:4(6Z,9Z,12Z,15Z)); TG(24:0/16:1(9Z)/20:4(8Z,11Z,14Z,17Z)); TG(24:0/16:1(9Z)/20:5(5Z,8Z,11Z,14Z,17Z)); TG(24:0/16:1(9Z)/22:5(7Z,10Z,13Z,16Z,19Z)); TG(24:0/16:1(9Z)/22:6(4Z,7Z,10Z,13Z,16Z,19Z)); TG(24:0/16:1(9Z)/O-18:0); TG(24:0/18:1(11Z)/24:0); TG(24:0/18:1(11Z)/14:1(9Z)); TG(24:0/18:1(11Z)/16:1(9Z)); TG(24:0/18:1(11Z)/18:1(11Z)); TG(24:0/18:1(11Z)/18:1(9Z)); TG(24:0/18:1(11Z)/20:1(11Z)); TG(24:0/18:1(11Z)/20:3(5Z,8Z,11Z)); TG(24:0/18:1(11Z)/22:1(13Z)); TG(24:0/18:1(11Z)/24:1(15Z)); TG(24:0/18:1(11Z)/18:2(9Z,12Z)); TG(24:0/18:1(11Z)/18:3(6Z,9Z,12Z)); TG(24:0/18:1(11Z)/20:2n6); TG(24:0/18:1(11Z)/20:3n6); TG(24:0/18:1(11Z)/20:4(5Z,8Z,11Z,14Z)); TG(24:0/18:1(11Z)/22:2(13Z,16Z)); TG(24:0/18:1(11Z)/22:4(7Z,10Z,13Z,16Z)); TG(24:0/18:1(11Z)/22:5(4Z,7Z,10Z,13Z,16Z)); TG(24:0/18:1(11Z)/18:3(9Z,12Z,15Z)); TG(24:0/18:1(11Z)/18:4(6Z,9Z,12Z,15Z)); TG(24:0/18:1(11Z)/20:4(8Z,11Z,14Z,17Z)); TG(24:0/18:1(11Z)/20:5(5Z,8Z,11Z,14Z,17Z)); TG(24:0/18:1(11Z)/22:5(7Z,10Z,13Z,16Z,19Z)); TG(24:0/18:1(11Z)/22:6(4Z,7Z,10Z,13Z,16Z,19Z)); TG(24:0/18:1(11Z)/O-18:0); TG(24:0/18:1(9Z)/24:0); TG(24:0/18:1(9Z)/14:1(9Z)); TG(24:0/18:1(9Z)/16:1(9Z)); TG(24:0/18:1(9Z)/18:1(11Z)); TG(24:0/18:1(9Z)/18:1(9Z)); TG(24:0/18:1(9Z)/20:1(11Z)); TG(24:0/18:1(9Z)/20:3(5Z,8Z,11Z)); TG(24:0/18:1(9Z)/22:1(13Z)); TG(24:0/18:1(9Z)/24:1(15Z)); TG(24:0/18:1(9Z)/18:2(9Z,12Z)); TG(24:0/18:1(9Z)/18:3(6Z,9Z,12Z)); TG(24:0/18:1(9Z)/20:2n6); TG(24:0/18:1(9Z)/20:3n6); TG(24:0/18:1(9Z)/20:4(5Z,8Z,11Z,14Z)); TG(24:0/18:1(9Z)/22:2(13Z,16Z)); TG(24:0/18:1(9Z)/22:4(7Z,10Z,13Z,16Z)); TG(24:0/18:1(9Z)/22:5(4Z,7Z,10Z,13Z,16Z)); TG(24:0/18:1(9Z)/18:3(9Z,12Z,15Z)); TG(24:0/18:1(9Z)/18:4(6Z,9Z,12Z,15Z)); TG(24:0/18:1(9Z)/20:4(8Z,11Z,14Z,17Z)); TG(24:0/18:1(9Z)/20:5(5Z,8Z,11Z,14Z,17Z)); TG(24:0/18:1(9Z)/22:5(7Z,10Z,13Z,16Z,19Z)); TG(24:0/18:1(9Z)/22:6(4Z,7Z,10Z,13Z,16Z,19Z)); TG(24:0/18:1(9Z)/O-18:0); TG(24:0/20:1(11Z)/24:0); TG(24:0/20:1(11Z)/14:1(9Z)); TG(24:0/20:1(11Z)/16:1(9Z)); TG(24:0/20:1(11Z)/18:1(11Z)); TG(24:0/20:1(11Z)/18:1(9Z)); TG(24:0/20:1(11Z)/20:1(11Z)); TG(24:0/20:1(11Z)/20:3(5Z,8Z,11Z)); TG(24:0/20:1(11Z)/22:1(13Z)); TG(24:0/20:1(11Z)/24:1(15Z)); TG(24:0/20:1(11Z)/18:2(9Z,12Z)); TG(24:0/20:1(11Z)/18:3(6Z,9Z,12Z)); TG(24:0/20:1(11Z)/20:2n6); TG(24:0/20:1(11Z)/20:3n6); TG(24:0/20:1(11Z)/20:4(5Z,8Z,11Z,14Z)); TG(24:0/20:1(11Z)/22:2(13Z,16Z)); TG(24:0/20:1(11Z)/22:4(7Z,10Z,13Z,16Z)); TG(24:0/20:1(11Z)/22:5(4Z,7Z,10Z,13Z,16Z)); TG(24:0/20:1(11Z)/18:3(9Z,12Z,15Z)); TG(24:0/20:1(11Z)/18:4(6Z,9Z,12Z,15Z)); TG(24:0/20:1(11Z)/20:4(8Z,11Z,14Z,17Z)); TG(24:0/20:1(11Z)/20:5(5Z,8Z,11Z,14Z,17Z)); TG(24:0/20:1(11Z)/22:5(7Z,10Z,13Z,16Z,19Z)); TG(24:0/20:1(11Z)/22:6(4Z,7Z,10Z,13Z,16Z,19Z)); TG(24:0/20:1(11Z)/O-18:0); TG(24:0/20:3(5Z,8Z,11Z)/24:0); TG(24:0/20:3(5Z,8Z,11Z)/14:1(9Z)); TG(24:0/20:3(5Z,8Z,11Z)/16:1(9Z)); TG(24:0/20:3(5Z,8Z,11Z)/18:1(11Z)); TG(24:0/20:3(5Z,8Z,11Z)/18:1(9Z)); TG(24:0/20:3(5Z,8Z,11Z)/20:1(11Z)); TG(24:0/20:3(5Z,8Z,11Z)/20:3(5Z,8Z,11Z)); TG(24:0/20:3(5Z,8Z,11Z)/22:1(13Z)); TG(24:0/20:3(5Z,8Z,11Z)/24:1(15Z)); TG(24:0/20:3(5Z,8Z,11Z)/18:2(9Z,12Z)); TG(24:0/20:3(5Z,8Z,11Z)/18:3(6Z,9Z,12Z)); TG(24:0/20:3(5Z,8Z,11Z)/20:2n6); TG(24:0/20:3(5Z,8Z,11Z)/20:3n6); TG(24:0/20:3(5Z,8Z,11Z)/20:4(5Z,8Z,11Z,14Z)); TG(24:0/20:3(5Z,8Z,11Z)/22:2(13Z,16Z)); TG(24:0/20:3(5Z,8Z,11Z)/22:4(7Z,10Z,13Z,16Z)); TG(24:0/20:3(5Z,8Z,11Z)/22:5(4Z,7Z,10Z,13Z,16Z)); TG(24:0/20:3(5Z,8Z,11Z)/18:3(9Z,12Z,15Z)); TG(24:0/20:3(5Z,8Z,11Z)/18:4(6Z,9Z,12Z,15Z)); TG(24:0/20:3(5Z,8Z,11Z)/20:4(8Z,11Z,14Z,17Z)); TG(24:0/20:3(5Z,8Z,11Z)/20:5(5Z,8Z,11Z,14Z,17Z)); TG(24:0/20:3(5Z,8Z,11Z)/22:5(7Z,10Z,13Z,16Z,19Z)); TG(24:0/20:3(5Z,8Z,11Z)/22:6(4Z,7Z,10Z,13Z,16Z,19Z)); TG(24:0/20:3(5Z,8Z,11Z)/O-18:0); TG(24:0/22:1(13Z)/24:0); TG(24:0/22:1(13Z)/14:1(9Z)); TG(24:0/22:1(13Z)/16:1(9Z)); TG(24:0/22:1(13Z)/18:1(11Z)); TG(24:0/22:1(13Z)/18:1(9Z)); TG(24:0/22:1(13Z)/20:1(11Z)); TG(24:0/22:1(13Z)/20:3(5Z,8Z,11Z)); TG(24:0/22:1(13Z)/22:1(13Z)); TG(24:0/22:1(13Z)/24:1(15Z)); TG(24:0/22:1(13Z)/18:2(9Z,12Z)); TG(24:0/22:1(13Z)/18:3(6Z,9Z,12Z)); TG(24:0/22:1(13Z)/20:2n6); TG(24:0/22:1(13Z)/20:3n6); TG(24:0/22:1(13Z)/20:4(5Z,8Z,11Z,14Z)); TG(24:0/22:1(13Z)/22:2(13Z,16Z)); TG(24:0/22:1(13Z)/22:4(7Z,10Z,13Z,16Z)); TG(24:0/22:1(13Z)/22:5(4Z,7Z,10Z,13Z,16Z)); TG(24:0/22:1(13Z)/18:3(9Z,12Z,15Z)); TG(24:0/22:1(13Z)/18:4(6Z,9Z,12Z,15Z)); TG(24:0/22:1(13Z)/20:4(8Z,11Z,14Z,17Z)); TG(24:0/22:1(13Z)/20:5(5Z,8Z,11Z,14Z,17Z)); TG(24:0/22:1(13Z)/22:5(7Z,10Z,13Z,16Z,19Z)); TG(24:0/22:1(13Z)/22:6(4Z,7Z,10Z,13Z,16Z,19Z)); TG(24:0/22:1(13Z)/O-18:0); TG(24:0/24:1(15Z)/24:0); TG(24:0/24:1(15Z)/14:1(9Z)); TG(24:0/24:1(15Z)/16:1(9Z)); TG(24:0/24:1(15Z)/18:1(11Z)); TG(24:0/24:1(15Z)/18:1(9Z)); TG(24:0/24:1(15Z)/20:1(11Z)); TG(24:0/24:1(15Z)/20:3(5Z,8Z,11Z)); TG(24:0/24:1(15Z)/22:1(13Z)); TG(24:0/24:1(15Z)/24:1(15Z)); TG(24:0/24:1(15Z)/18:2(9Z,12Z)); TG(24:0/24:1(15Z)/18:3(6Z,9Z,12Z)); TG(24:0/24:1(15Z)/20:2n6); TG(24:0/24:1(15Z)/20:3n6); TG(24:0/24:1(15Z)/20:4(5Z,8Z,11Z,14Z)); TG(24:0/24:1(15Z)/22:2(13Z,16Z)); TG(24:0/24:1(15Z)/22:4(7Z,10Z,13Z,16Z)); TG(24:0/24:1(15Z)/22:5(4Z,7Z,10Z,13Z,16Z)); TG(24:0/24:1(15Z)/18:3(9Z,12Z,15Z)); TG(24:0/24:1(15Z)/18:4(6Z,9Z,12Z,15Z)); TG(24:0/24:1(15Z)/20:4(8Z,11Z,14Z,17Z)); TG(24:0/24:1(15Z)/20:5(5Z,8Z,11Z,14Z,17Z)); TG(24:0/24:1(15Z)/22:5(7Z,10Z,13Z,16Z,19Z)); TG(24:0/24:1(15Z)/22:6(4Z,7Z,10Z,13Z,16Z,19Z)); TG(24:0/24:1(15Z)/O-18:0); TG(24:0/18:2(9Z,12Z)/24:0); TG(24:0/18:2(9Z,12Z)/14:1(9Z)); TG(24:0/18:2(9Z,12Z)/16:1(9Z)); TG(24:0/18:2(9Z,12Z)/18:1(11Z)); TG(24:0/18:2(9Z,12Z)/18:1(9Z)); TG(24:0/18:2(9Z,12Z)/20:1(11Z)); TG(24:0/18:2(9Z,12Z)/20:3(5Z,8Z,11Z)); TG(24:0/18:2(9Z,12Z)/22:1(13Z)); TG(24:0/18:2(9Z,12Z)/24:1(15Z)); TG(24:0/18:2(9Z,12Z)/18:2(9Z,12Z)); TG(24:0/18:2(9Z,12Z)/18:3(6Z,9Z,12Z)); TG(24:0/18:2(9Z,12Z)/20:2n6); TG(24:0/18:2(9Z,12Z)/20:3n6); TG(24:0/18:2(9Z,12Z)/20:4(5Z,8Z,11Z,14Z)); TG(24:0/18:2(9Z,12Z)/22:2(13Z,16Z)); TG(24:0/18:2(9Z,12Z)/22:4(7Z,10Z,13Z,16Z)); TG(24:0/18:2(9Z,12Z)/22:5(4Z,7Z,10Z,13Z,16Z)); TG(24:0/18:2(9Z,12Z)/18:3(9Z,12Z,15Z)); TG(24:0/18:2(9Z,12Z)/18:4(6Z,9Z,12Z,15Z)); TG(24:0/18:2(9Z,12Z)/20:4(8Z,11Z,14Z,17Z)); TG(24:0/18:2(9Z,12Z)/20:5(5Z,8Z,11Z,14Z,17Z)); TG(24:0/18:2(9Z,12Z)/22:5(7Z,10Z,13Z,16Z,19Z)); TG(24:0/18:2(9Z,12Z)/22:6(4Z,7Z,10Z,13Z,16Z,19Z)); TG(24:0/18:2(9Z,12Z)/O-18:0); TG(24:0/18:3(6Z,9Z,12Z)/24:0); TG(24:0/18:3(6Z,9Z,12Z)/14:1(9Z)); TG(24:0/18:3(6Z,9Z,12Z)/16:1(9Z)); TG(24:0/18:3(6Z,9Z,12Z)/18:1(11Z)); TG(24:0/18:3(6Z,9Z,12Z)/18:1(9Z)); TG(24:0/18:3(6Z,9Z,12Z)/20:1(11Z)); TG(24:0/18:3(6Z,9Z,12Z)/20:3(5Z,8Z,11Z)); TG(24:0/18:3(6Z,9Z,12Z)/22:1(13Z)); TG(24:0/18:3(6Z,9Z,12Z)/24:1(15Z)); TG(24:0/18:3(6Z,9Z,12Z)/18:2(9Z,12Z)); TG(24:0/18:3(6Z,9Z,12Z)/18:3(6Z,9Z,12Z)); TG(24:0/18:3(6Z,9Z,12Z)/20:2n6); TG(24:0/18:3(6Z,9Z,12Z)/20:3n6); TG(24:0/18:3(6Z,9Z,12Z)/20:4(5Z,8Z,11Z,14Z)); TG(24:0/18:3(6Z,9Z,12Z)/22:2(13Z,16Z)); TG(24:0/18:3(6Z,9Z,12Z)/22:4(7Z,10Z,13Z,16Z)); TG(24:0/18:3(6Z,9Z,12Z)/22:5(4Z,7Z,10Z,13Z,16Z)); TG(24:0/18:3(6Z,9Z,12Z)/18:3(9Z,12Z,15Z)); TG(24:0/18:3(6Z,9Z,12Z)/18:4(6Z,9Z,12Z,15Z)); TG(24:0/18:3(6Z,9Z,12Z)/20:4(8Z,11Z,14Z,17Z)); TG(24:0/18:3(6Z,9Z,12Z)/20:5(5Z,8Z,11Z,14Z,17Z)); TG(24:0/18:3(6Z,9Z,12Z)/22:5(7Z,10Z,13Z,16Z,19Z)); TG(24:0/18:3(6Z,9Z,12Z)/22:6(4Z,7Z,10Z,13Z,16Z,19Z)); TG(24:0/18:3(6Z,9Z,12Z)/O-18:0); TG(24:0/20:2n6/24:0); TG(24:0/20:2n6/14:1(9Z)); TG(24:0/20:2n6/16:1(9Z)); TG(24:0/20:2n6/18:1(11Z)); TG(24:0/20:2n6/18:1(9Z)); TG(24:0/20:2n6/20:1(11Z)); TG(24:0/20:2n6/20:3(5Z,8Z,11Z)); TG(24:0/20:2n6/22:1(13Z)); TG(24:0/20:2n6/24:1(15Z)); TG(24:0/20:2n6/18:2(9Z,12Z)); TG(24:0/20:2n6/18:3(6Z,9Z,12Z)); TG(24:0/20:2n6/20:2n6); TG(24:0/20:2n6/20:3n6); TG(24:0/20:2n6/20:4(5Z,8Z,11Z,14Z)); TG(24:0/20:2n6/22:2(13Z,16Z)); TG(24:0/20:2n6/22:4(7Z,10Z,13Z,16Z)); TG(24:0/20:2n6/22:5(4Z,7Z,10Z,13Z,16Z)); TG(24:0/20:2n6/18:3(9Z,12Z,15Z)); TG(24:0/20:2n6/18:4(6Z,9Z,12Z,15Z)); TG(24:0/20:2n6/20:4(8Z,11Z,14Z,17Z)); TG(24:0/20:2n6/20:5(5Z,8Z,11Z,14Z,17Z)); TG(24:0/20:2n6/22:5(7Z,10Z,13Z,16Z,19Z)); TG(24:0/20:2n6/22:6(4Z,7Z,10Z,13Z,16Z,19Z)); TG(24:0/20:2n6/O-18:0); TG(24:0/20:3n6/24:0); TG(24:0/20:3n6/14:1(9Z)); TG(24:0/20:3n6/16:1(9Z)); TG(24:0/20:3n6/18:1(11Z)); TG(24:0/20:3n6/18:1(9Z)); TG(24:0/20:3n6/20:1(11Z)); TG(24:0/20:3n6/20:3(5Z,8Z,11Z)); TG(24:0/20:3n6/22:1(13Z)); TG(24:0/20:3n6/24:1(15Z)); TG(24:0/20:3n6/18:2(9Z,12Z)); TG(24:0/20:3n6/18:3(6Z,9Z,12Z)); TG(24:0/20:3n6/20:2n6); TG(24:0/20:3n6/20:3n6); TG(24:0/20:3n6/20:4(5Z,8Z,11Z,14Z)); TG(24:0/20:3n6/22:2(13Z,16Z)); TG(24:0/20:3n6/22:4(7Z,10Z,13Z,16Z)); TG(24:0/20:3n6/22:5(4Z,7Z,10Z,13Z,16Z)); TG(24:0/20:3n6/18:3(9Z,12Z,15Z)); TG(24:0/20:3n6/18:4(6Z,9Z,12Z,15Z)); TG(24:0/20:3n6/20:4(8Z,11Z,14Z,17Z)); TG(24:0/20:3n6/20:5(5Z,8Z,11Z,14Z,17Z)); TG(24:0/20:3n6/22:5(7Z,10Z,13Z,16Z,19Z)); TG(24:0/20:3n6/22:6(4Z,7Z,10Z,13Z,16Z,19Z)); TG(24:0/20:3n6/O-18:0); TG(24:0/20:4(5Z,8Z,11Z,14Z)/24:0); TG(24:0/20:4(5Z,8Z,11Z,14Z)/14:1(9Z)); TG(24:0/20:4(5Z,8Z,11Z,14Z)/16:1(9Z)); TG(24:0/20:4(5Z,8Z,11Z,14Z)/18:1(11Z)); TG(24:0/20:4(5Z,8Z,11Z,14Z)/18:1(9Z)); TG(24:0/20:4(5Z,8Z,11Z,14Z)/20:1(11Z)); TG(24:0/20:4(5Z,8Z,11Z,14Z)/20:3(5Z,8Z,11Z)); TG(24:0/20:4(5Z,8Z,11Z,14Z)/22:1(13Z)); TG(24:0/20:4(5Z,8Z,11Z,14Z)/24:1(15Z)); TG(24:0/20:4(5Z,8Z,11Z,14Z)/18:2(9Z,12Z)); TG(24:0/20:4(5Z,8Z,11Z,14Z)/18:3(6Z,9Z,12Z)); TG(24:0/20:4(5Z,8Z,11Z,14Z)/20:2n6); TG(24:0/20:4(5Z,8Z,11Z,14Z)/20:3n6); TG(24:0/20:4(5Z,8Z,11Z,14Z)/20:4(5Z,8Z,11Z,14Z)); TG(24:0/20:4(5Z,8Z,11Z,14Z)/22:2(13Z,16Z)); TG(24:0/20:4(5Z,8Z,11Z,14Z)/22:4(7Z,10Z,13Z,16Z)); TG(24:0/20:4(5Z,8Z,11Z,14Z)/22:5(4Z,7Z,10Z,13Z,16Z)); TG(24:0/20:4(5Z,8Z,11Z,14Z)/18:3(9Z,12Z,15Z)); TG(24:0/20:4(5Z,8Z,11Z,14Z)/18:4(6Z,9Z,12Z,15Z)); TG(24:0/20:4(5Z,8Z,11Z,14Z)/20:4(8Z,11Z,14Z,17Z)); TG(24:0/20:4(5Z,8Z,11Z,14Z)/20:5(5Z,8Z,11Z,14Z,17Z)); TG(24:0/20:4(5Z,8Z,11Z,14Z)/22:5(7Z,10Z,13Z,16Z,19Z)); TG(24:0/20:4(5Z,8Z,11Z,14Z)/22:6(4Z,7Z,10Z,13Z,16Z,19Z)); TG(24:0/20:4(5Z,8Z,11Z,14Z)/O-18:0); TG(24:0/22:2(13Z,16Z)/24:0); TG(24:0/22:2(13Z,16Z)/14:1(9Z)); TG(24:0/22:2(13Z,16Z)/16:1(9Z)); TG(24:0/22:2(13Z,16Z)/18:1(11Z)); TG(24:0/22:2(13Z,16Z)/18:1(9Z)); TG(24:0/22:2(13Z,16Z)/20:1(11Z)); TG(24:0/22:2(13Z,16Z)/20:3(5Z,8Z,11Z)); TG(24:0/22:2(13Z,16Z)/22:1(13Z)); TG(24:0/22:2(13Z,16Z)/24:1(15Z)); TG(24:0/22:2(13Z,16Z)/18:2(9Z,12Z)); TG(24:0/22:2(13Z,16Z)/18:3(6Z,9Z,12Z)); TG(24:0/22:2(13Z,16Z)/20:2n6); TG(24:0/22:2(13Z,16Z)/20:3n6); TG(24:0/22:2(13Z,16Z)/20:4(5Z,8Z,11Z,14Z)); TG(24:0/22:2(13Z,16Z)/22:2(13Z,16Z)); TG(24:0/22:2(13Z,16Z)/22:4(7Z,10Z,13Z,16Z)); TG(24:0/22:2(13Z,16Z)/22:5(4Z,7Z,10Z,13Z,16Z)); TG(24:0/22:2(13Z,16Z)/18:3(9Z,12Z,15Z)); TG(24:0/22:2(13Z,16Z)/18:4(6Z,9Z,12Z,15Z)); TG(24:0/22:2(13Z,16Z)/20:4(8Z,11Z,14Z,17Z)); TG(24:0/22:2(13Z,16Z)/20:5(5Z,8Z,11Z,14Z,17Z)); TG(24:0/22:2(13Z,16Z)/22:5(7Z,10Z,13Z,16Z,19Z)); TG(24:0/22:2(13Z,16Z)/22:6(4Z,7Z,10Z,13Z,16Z,19Z)); TG(24:0/22:2(13Z,16Z)/O-18:0); TG(24:0/22:4(7Z,10Z,13Z,16Z)/24:0); TG(24:0/22:4(7Z,10Z,13Z,16Z)/14:1(9Z)); TG(24:0/22:4(7Z,10Z,13Z,16Z)/16:1(9Z)); TG(24:0/22:4(7Z,10Z,13Z,16Z)/18:1(11Z)); TG(24:0/22:4(7Z,10Z,13Z,16Z)/18:1(9Z)); TG(24:0/22:4(7Z,10Z,13Z,16Z)/20:1(11Z)); TG(24:0/22:4(7Z,10Z,13Z,16Z)/20:3(5Z,8Z,11Z)); TG(24:0/22:4(7Z,10Z,13Z,16Z)/22:1(13Z)); TG(24:0/22:4(7Z,10Z,13Z,16Z)/24:1(15Z)); TG(24:0/22:4(7Z,10Z,13Z,16Z)/18:2(9Z,12Z)); TG(24:0/22:4(7Z,10Z,13Z,16Z)/18:3(6Z,9Z,12Z)); TG(24:0/22:4(7Z,10Z,13Z,16Z)/20:2n6); TG(24:0/22:4(7Z,10Z,13Z,16Z)/20:3n6); TG(24:0/22:4(7Z,10Z,13Z,16Z)/20:4(5Z,8Z,11Z,14Z)); TG(24:0/22:4(7Z,10Z,13Z,16Z)/22:2(13Z,16Z)); TG(24:0/22:4(7Z,10Z,13Z,16Z)/22:4(7Z,10Z,13Z,16Z)); TG(24:0/22:4(7Z,10Z,13Z,16Z)/22:5(4Z,7Z,10Z,13Z,16Z)); TG(24:0/22:4(7Z,10Z,13Z,16Z)/18:3(9Z,12Z,15Z)); TG(24:0/22:4(7Z,10Z,13Z,16Z)/18:4(6Z,9Z,12Z,15Z)); TG(24:0/22:4(7Z,10Z,13Z,16Z)/20:4(8Z,11Z,14Z,17Z)); TG(24:0/22:4(7Z,10Z,13Z,16Z)/20:5(5Z,8Z,11Z,14Z,17Z)); TG(24:0/22:4(7Z,10Z,13Z,16Z)/22:5(7Z,10Z,13Z,16Z,19Z)); TG(24:0/22:4(7Z,10Z,13Z,16Z)/22:6(4Z,7Z,10Z,13Z,16Z,19Z)); TG(24:0/22:4(7Z,10Z,13Z,16Z)/O-18:0); TG(24:0/22:5(4Z,7Z,10Z,13Z,16Z)/24:0); TG(24:0/22:5(4Z,7Z,10Z,13Z,16Z)/14:1(9Z)); TG(24:0/22:5(4Z,7Z,10Z,13Z,16Z)/16:1(9Z)); TG(24:0/22:5(4Z,7Z,10Z,13Z,16Z)/18:1(11Z)); TG(24:0/22:5(4Z,7Z,10Z,13Z,16Z)/18:1(9Z)); TG(24:0/22:5(4Z,7Z,10Z,13Z,16Z)/20:1(11Z)); TG(24:0/22:5(4Z,7Z,10Z,13Z,16Z)/20:3(5Z,8Z,11Z)); TG(24:0/22:5(4Z,7Z,10Z,13Z,16Z)/22:1(13Z)); TG(24:0/22:5(4Z,7Z,10Z,13Z,16Z)/24:1(15Z)); TG(24:0/22:5(4Z,7Z,10Z,13Z,16Z)/18:2(9Z,12Z)); TG(24:0/22:5(4Z,7Z,10Z,13Z,16Z)/18:3(6Z,9Z,12Z)); TG(24:0/22:5(4Z,7Z,10Z,13Z,16Z)/20:2n6); TG(24:0/22:5(4Z,7Z,10Z,13Z,16Z)/20:3n6); TG(24:0/22:5(4Z,7Z,10Z,13Z,16Z)/20:4(5Z,8Z,11Z,14Z)); TG(24:0/22:5(4Z,7Z,10Z,13Z,16Z)/22:2(13Z,16Z)); TG(24:0/22:5(4Z,7Z,10Z,13Z,16Z)/22:4(7Z,10Z,13Z,16Z)); TG(24:0/22:5(4Z,7Z,10Z,13Z,16Z)/22:5(4Z,7Z,10Z,13Z,16Z)); TG(24:0/22:5(4Z,7Z,10Z,13Z,16Z)/18:3(9Z,12Z,15Z)); TG(24:0/22:5(4Z,7Z,10Z,13Z,16Z)/18:4(6Z,9Z,12Z,15Z)); TG(24:0/22:5(4Z,7Z,10Z,13Z,16Z)/20:4(8Z,11Z,14Z,17Z)); TG(24:0/22:5(4Z,7Z,10Z,13Z,16Z)/20:5(5Z,8Z,11Z,14Z,17Z)); TG(24:0/22:5(4Z,7Z,10Z,13Z,16Z)/22:5(7Z,10Z,13Z,16Z,19Z)); TG(24:0/22:5(4Z,7Z,10Z,13Z,16Z)/22:6(4Z,7Z,10Z,13Z,16Z,19Z)); TG(24:0/22:5(4Z,7Z,10Z,13Z,16Z)/O-18:0); TG(24:0/18:3(9Z,12Z,15Z)/24:0); TG(24:0/18:3(9Z,12Z,15Z)/14:1(9Z)); TG(24:0/18:3(9Z,12Z,15Z)/16:1(9Z)); TG(24:0/18:3(9Z,12Z,15Z)/18:1(11Z)); TG(24:0/18:3(9Z,12Z,15Z)/18:1(9Z)); TG(24:0/18:3(9Z,12Z,15Z)/20:1(11Z)); TG(24:0/18:3(9Z,12Z,15Z)/20:3(5Z,8Z,11Z)); TG(24:0/18:3(9Z,12Z,15Z)/22:1(13Z)); TG(24:0/18:3(9Z,12Z,15Z)/24:1(15Z)); TG(24:0/18:3(9Z,12Z,15Z)/18:2(9Z,12Z)); TG(24:0/18:3(9Z,12Z,15Z)/18:3(6Z,9Z,12Z)); TG(24:0/18:3(9Z,12Z,15Z)/20:2n6); TG(24:0/18:3(9Z,12Z,15Z)/20:3n6); TG(24:0/18:3(9Z,12Z,15Z)/20:4(5Z,8Z,11Z,14Z)); TG(24:0/18:3(9Z,12Z,15Z)/22:2(13Z,16Z)); TG(24:0/18:3(9Z,12Z,15Z)/22:4(7Z,10Z,13Z,16Z)); TG(24:0/18:3(9Z,12Z,15Z)/22:5(4Z,7Z,10Z,13Z,16Z)); TG(24:0/18:3(9Z,12Z,15Z)/18:3(9Z,12Z,15Z)); TG(24:0/18:3(9Z,12Z,15Z)/18:4(6Z,9Z,12Z,15Z)); TG(24:0/18:3(9Z,12Z,15Z)/20:4(8Z,11Z,14Z,17Z)); TG(24:0/18:3(9Z,12Z,15Z)/20:5(5Z,8Z,11Z,14Z,17Z)); TG(24:0/18:3(9Z,12Z,15Z)/22:5(7Z,10Z,13Z,16Z,19Z)); TG(24:0/18:3(9Z,12Z,15Z)/22:6(4Z,7Z,10Z,13Z,16Z,19Z)); TG(24:0/18:3(9Z,12Z,15Z)/O-18:0); TG(24:0/18:4(6Z,9Z,12Z,15Z)/24:0); TG(24:0/18:4(6Z,9Z,12Z,15Z)/14:1(9Z)); TG(24:0/18:4(6Z,9Z,12Z,15Z)/16:1(9Z)); TG(24:0/18:4(6Z,9Z,12Z,15Z)/18:1(11Z)); TG(24:0/18:4(6Z,9Z,12Z,15Z)/18:1(9Z)); TG(24:0/18:4(6Z,9Z,12Z,15Z)/20:1(11Z)); TG(24:0/18:4(6Z,9Z,12Z,15Z)/20:3(5Z,8Z,11Z)); TG(24:0/18:4(6Z,9Z,12Z,15Z)/22:1(13Z)); TG(24:0/18:4(6Z,9Z,12Z,15Z)/24:1(15Z)); TG(24:0/18:4(6Z,9Z,12Z,15Z)/18:2(9Z,12Z)); TG(24:0/18:4(6Z,9Z,12Z,15Z)/18:3(6Z,9Z,12Z)); TG(24:0/18:4(6Z,9Z,12Z,15Z)/20:2n6); TG(24:0/18:4(6Z,9Z,12Z,15Z)/20:3n6); TG(24:0/18:4(6Z,9Z,12Z,15Z)/20:4(5Z,8Z,11Z,14Z)); TG(24:0/18:4(6Z,9Z,12Z,15Z)/22:2(13Z,16Z)); TG(24:0/18:4(6Z,9Z,12Z,15Z)/22:4(7Z,10Z,13Z,16Z)); TG(24:0/18:4(6Z,9Z,12Z,15Z)/22:5(4Z,7Z,10Z,13Z,16Z)); TG(24:0/18:4(6Z,9Z,12Z,15Z)/18:3(9Z,12Z,15Z)); TG(24:0/18:4(6Z,9Z,12Z,15Z)/18:4(6Z,9Z,12Z,15Z)); TG(24:0/18:4(6Z,9Z,12Z,15Z)/20:4(8Z,11Z,14Z,17Z)); TG(24:0/18:4(6Z,9Z,12Z,15Z)/20:5(5Z,8Z,11Z,14Z,17Z)); TG(24:0/18:4(6Z,9Z,12Z,15Z)/22:5(7Z,10Z,13Z,16Z,19Z)); TG(24:0/18:4(6Z,9Z,12Z,15Z)/22:6(4Z,7Z,10Z,13Z,16Z,19Z)); TG(24:0/18:4(6Z,9Z,12Z,15Z)/O-18:0); TG(24:0/20:4(8Z,11Z,14Z,17Z)/24:0); TG(24:0/20:4(8Z,11Z,14Z,17Z)/14:1(9Z)); TG(24:0/20:4(8Z,11Z,14Z,17Z)/16:1(9Z)); TG(24:0/20:4(8Z,11Z,14Z,17Z)/18:1(11Z)); TG(24:0/20:4(8Z,11Z,14Z,17Z)/18:1(9Z)); TG(24:0/20:4(8Z,11Z,14Z,17Z)/20:1(11Z)); TG(24:0/20:4(8Z,11Z,14Z,17Z)/20:3(5Z,8Z,11Z)); TG(24:0/20:4(8Z,11Z,14Z,17Z)/22:1(13Z)); TG(24:0/20:4(8Z,11Z,14Z,17Z)/24:1(15Z)); TG(24:0/20:4(8Z,11Z,14Z,17Z)/18:2(9Z,12Z)); TG(24:0/20:4(8Z,11Z,14Z,17Z)/18:3(6Z,9Z,12Z)); TG(24:0/20:4(8Z,11Z,14Z,17Z)/20:2n6); TG(24:0/20:4(8Z,11Z,14Z,17Z)/20:3n6); TG(24:0/20:4(8Z,11Z,14Z,17Z)/20:4(5Z,8Z,11Z,14Z)); TG(24:0/20:4(8Z,11Z,14Z,17Z)/22:2(13Z,16Z)); TG(24:0/20:4(8Z,11Z,14Z,17Z)/22:4(7Z,10Z,13Z,16Z)); TG(24:0/20:4(8Z,11Z,14Z,17Z)/22:5(4Z,7Z,10Z,13Z,16Z)); TG(24:0/20:4(8Z,11Z,14Z,17Z)/18:3(9Z,12Z,15Z)); TG(24:0/20:4(8Z,11Z,14Z,17Z)/18:4(6Z,9Z,12Z,15Z)); TG(24:0/20:4(8Z,11Z,14Z,17Z)/20:4(8Z,11Z,14Z,17Z)); TG(24:0/20:4(8Z,11Z,14Z,17Z)/20:5(5Z,8Z,11Z,14Z,17Z)); TG(24:0/20:4(8Z,11Z,14Z,17Z)/22:5(7Z,10Z,13Z,16Z,19Z)); TG(24:0/20:4(8Z,11Z,14Z,17Z)/22:6(4Z,7Z,10Z,13Z,16Z,19Z)); TG(24:0/20:4(8Z,11Z,14Z,17Z)/O-18:0); TG(24:0/20:5(5Z,8Z,11Z,14Z,17Z)/24:0); TG(24:0/20:5(5Z,8Z,11Z,14Z,17Z)/14:1(9Z)); TG(24:0/20:5(5Z,8Z,11Z,14Z,17Z)/16:1(9Z)); TG(24:0/20:5(5Z,8Z,11Z,14Z,17Z)/18:1(11Z)); TG(24:0/20:5(5Z,8Z,11Z,14Z,17Z)/18:1(9Z)); TG(24:0/20:5(5Z,8Z,11Z,14Z,17Z)/20:1(11Z)); TG(24:0/20:5(5Z,8Z,11Z,14Z,17Z)/20:3(5Z,8Z,11Z)); TG(24:0/20:5(5Z,8Z,11Z,14Z,17Z)/22:1(13Z)); TG(24:0/20:5(5Z,8Z,11Z,14Z,17Z)/24:1(15Z)); TG(24:0/20:5(5Z,8Z,11Z,14Z,17Z)/18:2(9Z,12Z)); TG(24:0/20:5(5Z,8Z,11Z,14Z,17Z)/18:3(6Z,9Z,12Z)); TG(24:0/20:5(5Z,8Z,11Z,14Z,17Z)/20:2n6); TG(24:0/20:5(5Z,8Z,11Z,14Z,17Z)/20:3n6); TG(24:0/20:5(5Z,8Z,11Z,14Z,17Z)/20:4(5Z,8Z,11Z,14Z)); TG(24:0/20:5(5Z,8Z,11Z,14Z,17Z)/22:2(13Z,16Z)); TG(24:0/20:5(5Z,8Z,11Z,14Z,17Z)/22:4(7Z,10Z,13Z,16Z)); TG(24:0/20:5(5Z,8Z,11Z,14Z,17Z)/22:5(4Z,7Z,10Z,13Z,16Z)); TG(24:0/20:5(5Z,8Z,11Z,14Z,17Z)/18:3(9Z,12Z,15Z)); TG(24:0/20:5(5Z,8Z,11Z,14Z,17Z)/18:4(6Z,9Z,12Z,15Z)); TG(24:0/20:5(5Z,8Z,11Z,14Z,17Z)/20:4(8Z,11Z,14Z,17Z)); TG(24:0/20:5(5Z,8Z,11Z,14Z,17Z)/20:5(5Z,8Z,11Z,14Z,17Z)); TG(24:0/20:5(5Z,8Z,11Z,14Z,17Z)/22:5(7Z,10Z,13Z,16Z,19Z)); TG(24:0/20:5(5Z,8Z,11Z,14Z,17Z)/22:6(4Z,7Z,10Z,13Z,16Z,19Z)); TG(24:0/20:5(5Z,8Z,11Z,14Z,17Z)/O-18:0); TG(24:0/22:5(7Z,10Z,13Z,16Z,19Z)/24:0); TG(24:0/22:5(7Z,10Z,13Z,16Z,19Z)/14:1(9Z)); TG(24:0/22:5(7Z,10Z,13Z,16Z,19Z)/16:1(9Z)); TG(24:0/22:5(7Z,10Z,13Z,16Z,19Z)/18:1(11Z)); TG(24:0/22:5(7Z,10Z,13Z,16Z,19Z)/18:1(9Z)); TG(24:0/22:5(7Z,10Z,13Z,16Z,19Z)/20:1(11Z)); TG(24:0/22:5(7Z,10Z,13Z,16Z,19Z)/20:3(5Z,8Z,11Z)); TG(24:0/22:5(7Z,10Z,13Z,16Z,19Z)/22:1(13Z)); TG(24:0/22:5(7Z,10Z,13Z,16Z,19Z)/24:1(15Z)); TG(24:0/22:5(7Z,10Z,13Z,16Z,19Z)/18:2(9Z,12Z)); TG(24:0/22:5(7Z,10Z,13Z,16Z,19Z)/18:3(6Z,9Z,12Z)); TG(24:0/22:5(7Z,10Z,13Z,16Z,19Z)/20:2n6); TG(24:0/22:5(7Z,10Z,13Z,16Z,19Z)/20:3n6); TG(24:0/22:5(7Z,10Z,13Z,16Z,19Z)/20:4(5Z,8Z,11Z,14Z)); TG(24:0/22:5(7Z,10Z,13Z,16Z,19Z)/22:2(13Z,16Z)); TG(24:0/22:5(7Z,10Z,13Z,16Z,19Z)/22:4(7Z,10Z,13Z,16Z)); TG(24:0/22:5(7Z,10Z,13Z,16Z,19Z)/22:5(4Z,7Z,10Z,13Z,16Z)); TG(24:0/22:5(7Z,10Z,13Z,16Z,19Z)/18:3(9Z,12Z,15Z)); TG(24:0/22:5(7Z,10Z,13Z,16Z,19Z)/18:4(6Z,9Z,12Z,15Z)); TG(24:0/22:5(7Z,10Z,13Z,16Z,19Z)/20:4(8Z,11Z,14Z,17Z)); TG(24:0/22:5(7Z,10Z,13Z,16Z,19Z)/20:5(5Z,8Z,11Z,14Z,17Z)); TG(24:0/22:5(7Z,10Z,13Z,16Z,19Z)/22:5(7Z,10Z,13Z,16Z,19Z)); TG(24:0/22:5(7Z,10Z,13Z,16Z,19Z)/22:6(4Z,7Z,10Z,13Z,16Z,19Z)); TG(24:0/22:5(7Z,10Z,13Z,16Z,19Z)/O-18:0); TG(24:0/22:6(4Z,7Z,10Z,13Z,16Z,19Z)/24:0); TG(24:0/22:6(4Z,7Z,10Z,13Z,16Z,19Z)/14:1(9Z)); TG(24:0/22:6(4Z,7Z,10Z,13Z,16Z,19Z)/16:1(9Z)); TG(24:0/22:6(4Z,7Z,10Z,13Z,16Z,19Z)/18:1(11Z)); TG(24:0/22:6(4Z,7Z,10Z,13Z,16Z,19Z)/18:1(9Z)); TG(24:0/22:6(4Z,7Z,10Z,13Z,16Z,19Z)/20:1(11Z)); TG(24:0/22:6(4Z,7Z,10Z,13Z,16Z,19Z)/20:3(5Z,8Z,11Z)); TG(24:0/22:6(4Z,7Z,10Z,13Z,16Z,19Z)/22:1(13Z)); TG(24:0/22:6(4Z,7Z,10Z,13Z,16Z,19Z)/24:1(15Z)); TG(24:0/22:6(4Z,7Z,10Z,13Z,16Z,19Z)/18:2(9Z,12Z)); TG(24:0/22:6(4Z,7Z,10Z,13Z,16Z,19Z)/18:3(6Z,9Z,12Z)); TG(24:0/22:6(4Z,7Z,10Z,13Z,16Z,19Z)/20:2n6); TG(24:0/22:6(4Z,7Z,10Z,13Z,16Z,19Z)/20:3n6); TG(24:0/22:6(4Z,7Z,10Z,13Z,16Z,19Z)/20:4(5Z,8Z,11Z,14Z)); TG(24:0/22:6(4Z,7Z,10Z,13Z,16Z,19Z)/22:2(13Z,16Z)); TG(24:0/22:6(4Z,7Z,10Z,13Z,16Z,19Z)/22:4(7Z,10Z,13Z,16Z)); TG(24:0/22:6(4Z,7Z,10Z,13Z,16Z,19Z)/22:5(4Z,7Z,10Z,13Z,16Z)); TG(24:0/22:6(4Z,7Z,10Z,13Z,16Z,19Z)/18:3(9Z,12Z,15Z)); TG(24:0/22:6(4Z,7Z,10Z,13Z,16Z,19Z)/18:4(6Z,9Z,12Z,15Z)); TG(24:0/22:6(4Z,7Z,10Z,13Z,16Z,19Z)/20:4(8Z,11Z,14Z,17Z)); TG(24:0/22:6(4Z,7Z,10Z,13Z,16Z,19Z)/20:5(5Z,8Z,11Z,14Z,17Z)); TG(24:0/22:6(4Z,7Z,10Z,13Z,16Z,19Z)/22:5(7Z,10Z,13Z,16Z,19Z)); TG(24:0/22:6(4Z,7Z,10Z,13Z,16Z,19Z)/22:6(4Z,7Z,10Z,13Z,16Z,19Z)); TG(24:0/22:6(4Z,7Z,10Z,13Z,16Z,19Z)/O-18:0); TG(24:0/O-18:0/24:0); TG(24:0/O-18:0/14:1(9Z)); TG(24:0/O-18:0/16:1(9Z)); TG(24:0/O-18:0/18:1(11Z)); TG(24:0/O-18:0/18:1(9Z)); TG(24:0/O-18:0/20:1(11Z)); TG(24:0/O-18:0/20:3(5Z,8Z,11Z)); TG(24:0/O-18:0/22:1(13Z)); TG(24:0/O-18:0/24:1(15Z)); TG(24:0/O-18:0/18:2(9Z,12Z)); TG(24:0/O-18:0/18:3(6Z,9Z,12Z)); TG(24:0/O-18:0/20:2n6); TG(24:0/O-18:0/20:3n6); TG(24:0/O-18:0/20:4(5Z,8Z,11Z,14Z)); TG(24:0/O-18:0/22:2(13Z,16Z)); TG(24:0/O-18:0/22:4(7Z,10Z,13Z,16Z)); TG(24:0/O-18:0/22:5(4Z,7Z,10Z,13Z,16Z))